Pathway: Cell cycle - Caulobacter - Sphingopyxis sp. EG6
KEGG pathway speg04112
Organism: Sphingopyxis sp. EG6 (Prokaryotes > Bacteria > Alphaproteobacteria > Sphingopyxis)
The steps and any description are KEGG's general ones. This genome's genes are matched to them by orthology.
Only part of this genome's gene assignments is listed here.
Class: Cellular Processes > Cell growth and death

Interactions and regulation (reference wiring, genes placed by orthology)
  dnaA induces expression of SPYCW_1404 [gcrA] and SPYCW_1108 [dnaB].
  SPYCW_1404 [gcrA] represses expression of SPYCW_1108 [dnaB].
  SPYCW_3313 [divK] inhibits SPYCW_0912 [cckA].
  SPYCW_0912 [cckA] activates SPYCW_0992 [chpT] by phosphorylation.
  SPYCW_0992 [chpT] inhibits SPYCW_1295 [cpdR] by phosphorylation.
  The complex of clpP + clpX inhibits SPYCW_1295 [cpdR].

Genes
  SPYCW_1149: ATP-dependent Lon protease [K01338; EC 3.4.21.53]
  clpP (SPYCW_2821): ATP-dependent Clp protease, protease subunit [K01358; EC 3.4.21.92]
  dnaA (SPYCW_0001): chromosomal replication initiator protein [K02313]
  SPYCW_1108: replicative DNA helicase [K02314; EC 5.6.2.3]
  murG (SPYCW_2201): UDP-N-acetylglucosamine--N-acetylmuramyl-(pentapeptide) pyrophosphoryl-undecaprenol N-acetylglucosamine transferase [K02563; EC 2.4.1.227]
  SPYCW_2195: cell division protein FtsZ [K03531]
  clpX (SPYCW_2822): ATP-dependent Clp protease ATP-binding subunit ClpX [K03544]
  SPYCW_2202: peptidoglycan glycosyltransferase [K03588; EC 2.4.99.28]
  SPYCW_2197: cell division protein FtsQ [K03589]
  SPYCW_2196: cell division protein FtsA [K03590]
  SPYCW_2113: aspartyl protease family protein [K06985]
  SPYCW_3313: two-component system, cell cycle response regulator DivK [K11443]
  SPYCW_2279: regulator of sigma E protease [K11749; EC 3.4.24.-]
  SPYCW_1404: GcrA cell cycle regulator [K13583]
  SPYCW_0912: two-component system, cell cycle sensor histidine kinase and response regulator CckA [K13587; EC 2.7.13.3]
  SPYCW_0992: histidine phosphotransferase ChpT [K13588]
  SPYCW_1295: two-component system, cell cycle response regulator CpdR [K13589]
